One subsystem of 370_genome (pavan-kumar-s/community_modelling), a genome-scale metabolic model of an organism or community that the file does not name: 13 reactions and 9 genes.

reaction | equation | compartment | EC | gene rule | PMID
glutamate racemase | L-Glutamate ⇌ D-Glutamate | cytosol | 5.1.1.3 | NODE_2_57504_58292 | -
UDP-N-acetylmuramoyl-L-alanine:D-glutamate ligase(ADP-forming) | ATP + D-Glutamate + UDP-N-acetylmuramoyl-L-alanine → H+ + ADP + Phosphate + UDP-N-acetylmuramoyl-L-alanyl-D-glutamate | cytosol | 6.3.2.9 | NODE_1_1196814_1195420 | -
Phosphoenolpyruvate:UDP-N-acetyl-D-glucosamine 1-carboxyvinyl-transferase | Phosphoenolpyruvate + UDP-N-acetylglucosamine → Phosphate + UDP-N-acetylglucosamine enolpyruvate | cytosol | 2.5.1.7 | NODE_2_555552_554248 | -
UDP-N-acetylmuramate:NADP+ oxidoreductase | H+ + NADH + UDP-N-acetylglucosamine enolpyruvate → NAD + UDP-MurNAc | cytosol | 1.3.1.98, 1.1.1.158 | NODE_2_469444_468236 | -
UDP-N-acetylmuramate:L-alanine ligase (ADP-forming) | ATP + L-Alanine + UDP-MurNAc → H+ + ADP + Phosphate + UDP-N-acetylmuramoyl-L-alanine | cytosol | 6.3.2.8 | NODE_1_1192825_1191386 | -
UDP-N-acetylmuramate:NADP+ oxidoreductase | H+ + NADPH + UDP-N-acetylglucosamine enolpyruvate → NADP + UDP-MurNAc | cytosol | 1.3.1.98, 1.1.1.158 | NODE_2_469444_468236 | -
D-AlanineD-Alanine ligase (ADP-forming) | ATP + 2 D-Alanine → H+ + ADP + Phosphate + Ala-Ala | cytosol | 6.3.2.4 | NODE_3_121561_120377 | -
UDP-N-acetylmuramoyl-L-alanyl-D-glutamyl-L-lysine:alanyl-D-alanine ligase (ADP-forming) | ATP + Ala-Ala + UDP-N-acetylmuramoyl-L-alanyl-D-glutamyl-L-lysine → H+ + ADP + Phosphate + UDP-N-acetylmuramoyl-L-alanyl-D-glutamyl-L-lysyl-D-alanyl-D-alanine | cytosol | 6.3.2.10 | NODE_1_1199492_1198335 | -
UDP-N-acetylmuramoyl-L-alanyl-D-glutamyl-meso-2,6-diaminoheptanedioate:D-alanyl-D-alanine ligase(ADP-forming) | ATP + Ala-Ala + UDP-N-acetylmuramoyl-L-alanyl-D-gamma-glutamyl-meso-2-6-diaminopimelate → H+ + ADP + Phosphate + UDP-N-acetylmuramoyl-L-alanyl-D-glutamyl-6-carboxy-L-lysyl-D-alanyl- D-alanine | cytosol | 6.3.2.10 | NODE_1_1199492_1198335 | -
UDP-N-acetylmuramoyl-L-alanyl-gamma-D-glutamyl-meso-2,6-diaminopimeloyl-D-alanyl-D-alanine:undecaprenyl-phosphate phospho-N-acetylmuramoyl-pentapeptide-transferase | Undecaprenylphosphate + UDP-N-acetylmuramoyl-L-alanyl-D-glutamyl-6-carboxy-L-lysyl-D-alanyl- D-alanine ⇌ UMP + Undecaprenyl-diphospho-N-acetylmuramoyl-L-alanyl-D-glutamyl-meso-2-6-diaminopimeloyl-D-alanyl-D-alanine | cytosol | 2.7.8.13 | NODE_1_1197942_1196917 | -
UDPMurAc(oyl-L-Ala-D-gamma-Glu-L-Lys-D-Ala-D-Ala):undecaprenyl-phosphate phospho-N-acetylmuramoyl-pentapeptide-transferase | Undecaprenylphosphate + UDPMurAc(oyl-L-Ala-D-gamma-Glu-L-Lys-D-Ala-D-Ala) ⇌ UMP + MurAc(oyl-L-Ala-D-gamma-Glu-L-Lys-D-Ala-D-Ala)-diphospho- undecaprenol | cytosol | 2.7.8.13 | NODE_1_1197942_1196917 | -
UDP-N-acetyl-D-glucosamine:N-acetyl-alpha-D-muramyl(oyl-L-Ala-gamma-D-Glu-L-Lys-D-Ala-D-Ala)-diphosphoundecaprenol 4-beta-N-acetylglucosaminlytransferase | UDP-N-acetylglucosamine + MurAc(oyl-L-Ala-D-gamma-Glu-L-Lys-D-Ala-D-Ala)-diphospho- undecaprenol ⇌ UDP + Undecaprenyl-diphospho-N-acetylmuramoyl-(N-acetylglucosamine)-L-alanyl-gamma-D-glutamyl-L-lysyl-D-alanyl-D-alanine | cytosol | 2.4.1.227 | NODE_1_1194152_1193007 | -
UDP-N-acetyl-D-glucosamine:undecaprenyl-diphospho-N-acetylmuramoyl-L-alanyl-gamma-D-glutamyl-meso-2,6-diaminopimeloyl-D-alanyl-D-alanine 4-beta-N-acetylglucosaminlytransferase | UDP-N-acetylglucosamine + Undecaprenyl-diphospho-N-acetylmuramoyl-L-alanyl-D-glutamyl-meso-2-6-diaminopimeloyl-D-alanyl-D-alanine ⇌ UDP + Undecaprenyl-diphospho-N-acetylmuramoyl--N-acetylglucosamine-L-ala-D-glu-meso-2-6-diaminopimeloyl-D-ala-D-ala | cytosol | 2.4.1.227 | NODE_1_1194152_1193007 | -

Subsystem: PEPTIDOGLYCANSYN-PWY2